One subsystem of KBase model GCF_001013905.1, a genome-scale metabolic model of Streptomyces leeuwenhoekii: 6 reactions and 7 genes.
The model file names no subsystems; reactions are grouped by the subsystem or pathway that their identifiers have in BiGG, VMH, KEGG or MetaCyc, so a group may be only a fragment of its pathway.

1. D-xylose aldose-ketose-isomerase, EC 5.3.1.5
   Xylose <=> D-Lyxulose  (cytosol)
   Genes: ABM27_RS30765

2. ATP:D-xylulose 5-phosphotransferase, EC 2.7.1.17
   ATP + D-Lyxulose <=> ADP + H+ + D-Xylulose5-phosphate  (cytosol)
   Genes: ABM27_RS30760

3. UTP:alpha-D-glucose-1-phosphate uridylyltransferase, EC 2.7.7.9
   UTP + Glucose-1-phosphate <=> PPi + UDP-glucose  (cytosol)
   Genes: ABM27_RS21635

4. 2,5-dioxopentanoate:NADP+ 5-oxidoreductase, EC 1.2.1.26, 1.2.1.3
   H2O + NADP + 2,5-Dioxopentanoate => NADPH + 2-Oxoglutarate + 2 H+  (cytosol)
   Genes: ABM27_RS27495

5. ATP:L-xylulose 1-phosphotransferase, EC 2.7.1.5
   ATP + L-Lyxulose <=> ADP + H+ + L-Xylulose 1-phosphate  (cytosol)
   Genes: ABM27_RS04225

6. L-Arabitol:NADP+ 1-oxidoreductase, EC 1.1.1.21
   NADP + L-Lyxitol <=> NADPH + H+ + L-Arabinose  (cytosol)
   Genes: ABM27_RS33855 and ABM27_RS07320

Genes: ABM27_RS30760, ABM27_RS30765, ABM27_RS21635, ABM27_RS27495, ABM27_RS04225, ABM27_RS33855, ABM27_RS07320

Subsystem: Pentose and glucuronate interconversions